AGORA2 Lactobacillus helveticus R0052: Biotin metabolism
Organism: Lactobacillus helveticus R0052
4 reactions and 5 genes.
Reactions are grouped by the subsystem they have in other AGORA2 strains.

- ATP + Biotin + H+ → Biotinyl-5-AMP + Diphosphate in the cytoplasm. Biotin-[Acetyl Coenzyme A-Carboxylase] Ligase (EC 6.2.1.11, 6.3.4.10, 6.3.4.11, 6.3.4.15, 6.3.4.9), encoded by AADV52_RS06190.
- Biotinyl-5-AMP + Diphosphate → ATP + Biotin + H+ in the cytoplasm. biotin-[acetyl-CoA-carboxylase] ligase, irreversible (EC 6.2.1.11, 6.3.4.9, 6.3.4.10, 6.3.4.11, 6.3.4.15), encoded by R0052_RS05905 or AADV52_RS06190.
- Apocarboxylase (Lys residue) + Biotinyl-5-AMP → AMP + Holocarboxylase (biotin covalent bound to Lys residue of apoC) + H+ in the cytoplasm. Holocarboxylase Synthestase (Biotin Protein Ligase), encoded by AADV52_RS06190.
- Holocarboxylase (biotin covalent bound to Lys residue of apoC) + ATP + Bicarbonate → ADP + Carboxybiotin-carboxyl-carrier protein + H+ + phosphate in the cytoplasm. biotin-carboxyl-carrier-protein:carbon-dioxide ligase (ADP-forming), encoded by (R0052_RS09860 and R0052_RS05905 and R0052_RS05905 and R0052_RS09870) or purK.